# Citrate cycle (TCA cycle) - Streptomyces noursei NK660
KEGG pathway salu00020
Organism: Streptomyces noursei NK660 (Prokaryotes > Bacteria > Actinomycetota > Streptomyces)
Derived from the reference map by orthology, which does not show that the pathway is active here.
Class: Metabolism > Carbohydrate metabolism

The citrate cycle (TCA cycle, Krebs cycle) is an important aerobic pathway for the final steps of the oxidation of carbohydrates and fatty acids. The cycle starts with acetyl-CoA, the activated form of acetate, derived from glycolysis and pyruvate oxidation for carbohydrates and from beta oxidation of fatty acids. The two-carbon acetyl group in acetyl-CoA is transferred to the four-carbon compound of oxaloacetate to form the six-carbon compound of citrate. In a series of reactions two carbons in citrate are oxidized to CO2 and the reaction pathway supplies NADH for use in the oxidative phosphorylation and other metabolic processes. The pathway also supplies important precursor metabolites including 2-oxoglutarate. At the end of the cycle the remaining four-carbon part is transformed back to oxaloacetate. According to the genome sequence data, many organisms seem to lack genes for the full cycle, but contain genes for specific segments.

Citrate cycle (TCA cycle, Krebs cycle) (module M00009, complete in this genome):
1. Acetyl-CoA + Oxaloacetate <=> Citrate. Citrate + CoA <=> Acetyl-CoA + H2O + Oxaloacetate (R00351, EC 2.3.3.1, 2.3.3.5). Catalysed by citrate synthase: DC74_4858, DC74_3225; 2-methylcitrate synthase: DC74_1036.
2. Citrate <=> Isocitrate. Citrate <=> cis-Aconitate + H2O (R01325, EC 4.2.1.3). Catalysed by aconitate hydratase A / 2-methylisocitrate dehydratase: DC74_6048. Then: Isocitrate <=> cis-Aconitate + H2O (R01900, EC 4.2.1.3). Catalysed by aconitate hydratase A / 2-methylisocitrate dehydratase: DC74_6048. Alternatively: Citrate <=> Isocitrate (R01324, EC 4.2.1.3). Catalysed by aconitate hydratase A / 2-methylisocitrate dehydratase: DC74_6048.
3. Isocitrate => 2-Oxoglutarate. Isocitrate + NADP+ <=> Oxalosuccinate + NADPH + H+ (R01899, EC 1.1.1.42). Catalysed by isocitrate dehydrogenase: DC74_1920. Then: Oxalosuccinate <=> 2-Oxoglutarate + CO2 (R00268, EC 1.1.1.42). Catalysed by isocitrate dehydrogenase: DC74_1920. Alternatively: Isocitrate + NADP+ <=> 2-Oxoglutarate + CO2 + NADPH + H+ (R00267, EC 1.1.1.42). Catalysed by isocitrate dehydrogenase: DC74_1920.
4. 2-Oxoglutarate + Enzyme N6-(lipoyl)lysine => [Dihydrolipoyllysine-residue succinyltransferase] S-succinyldihydrolipoyllysine. 2-Oxoglutarate + Thiamin diphosphate <=> 3-Carboxy-1-hydroxypropyl-ThPP + CO2 (R00621, EC 1.2.4.2). Catalysed by multifunctional 2-oxoglutarate metabolism enzyme: DC74_5432. Then: 3-Carboxy-1-hydroxypropyl-ThPP + Enzyme N6-(lipoyl)lysine <=> [Dihydrolipoyllysine-residue succinyltransferase] S-succinyldihydrolipoyllysine + Thiamin diphosphate (R03316, EC 1.2.4.2). Catalysed by multifunctional 2-oxoglutarate metabolism enzyme: DC74_5432. Alternatively: 2-Oxoglutarate + Enzyme N6-(lipoyl)lysine <=> [Dihydrolipoyllysine-residue succinyltransferase] S-succinyldihydrolipoyllysine + CO2 (R01700, EC 1.2.4.2). Catalysed by multifunctional 2-oxoglutarate metabolism enzyme: DC74_5432.
5. [Dihydrolipoyllysine-residue succinyltransferase] S-succinyldihydrolipoyllysine <=> Succinyl-CoA + Enzyme N6-(dihydrolipoyl)lysine. Succinyl-CoA + Enzyme N6-(dihydrolipoyl)lysine <=> CoA + [Dihydrolipoyllysine-residue succinyltransferase] S-succinyldihydrolipoyllysine (R02570, EC 2.3.1.61). Catalysed by multifunctional 2-oxoglutarate metabolism enzyme: DC74_5432.
6. Enzyme N6-(dihydrolipoyl)lysine <=> Enzyme N6-(lipoyl)lysine. Enzyme N6-(dihydrolipoyl)lysine + NAD+ <=> Enzyme N6-(lipoyl)lysine + NADH + H+ (R07618, EC 1.8.1.4). Catalysed by dihydrolipoyl dehydrogenase: DC74_896, DC74_2672.
- Alternative to steps 4-5: 2-Oxoglutarate <=> Succinyl-CoA. 2 Reduced ferredoxin + Succinyl-CoA + CO2 + 2 H+ <=> 2 Oxidized ferredoxin + 2-Oxoglutarate + CoA (R01197, EC 1.2.7.11, 1.2.7.3). Catalysed by 2-oxoglutarate/2-oxoacid ferredoxin oxidoreductase subunit alpha: DC74_3865; 2-oxoglutarate/2-oxoacid ferredoxin oxidoreductase subunit beta: DC74_3866.
7. Succinyl-CoA <=> Succinate. ATP + Succinate + CoA <=> ADP + Orthophosphate + Succinyl-CoA (R00405, EC 6.2.1.5). Catalysed by succinyl-CoA synthetase alpha subunit: DC74_4990; succinyl-CoA synthetase beta subunit: DC74_4989.
8. Succinate <=> Fumarate. Quinone + Succinate <=> Hydroquinone + Fumarate (R02164, EC 1.3.5.1). Catalysed by succinate dehydrogenase flavoprotein subunit: DC74_5251, DC74_5044, DC74_2525; succinate dehydrogenase iron-sulfur subunit: DC74_5250, DC74_5043, DC74_2526; succinate dehydrogenase cytochrome b subunit: DC74_5046, DC74_2524; succinate dehydrogenase membrane anchor subunit: DC74_5045.
9. Fumarate <=> (S)-Malate. (S)-Malate <=> Fumarate + H2O (R01082, EC 4.2.1.2). Catalysed by fumarate hydratase, class I: DC74_5215; fumarate hydratase, class II: DC74_5209.
10. (S)-Malate <=> Oxaloacetate. (S)-Malate + NAD+ <=> Oxaloacetate + NADH + H+ (R00342, EC 1.1.1.37). Catalysed by malate dehydrogenase: DC74_5001.

Pyruvate oxidation, pyruvate => acetyl-CoA (module M00307, complete in this genome):
1. Pyruvate + Thiamin diphosphate => 2-(alpha-Hydroxyethyl)thiamine diphosphate. Pyruvate + Thiamin diphosphate <=> 2-(alpha-Hydroxyethyl)thiamine diphosphate + CO2 (R00014, EC 1.2.4.1). Catalysed by pyruvate dehydrogenase E1 component: DC74_2862, DC74_2676.
2. 2-(alpha-Hydroxyethyl)thiamine diphosphate + Enzyme N6-(lipoyl)lysine <=> [Dihydrolipoyllysine-residue acetyltransferase] S-acetyldihydrolipoyllysine + Thiamin diphosphate (R03270, EC 1.2.4.1). Catalysed by pyruvate dehydrogenase E1 component: DC74_2862, DC74_2676.
3. [Dihydrolipoyllysine-residue acetyltransferase] S-acetyldihydrolipoyllysine <=> Acetyl-CoA + Enzyme N6-(dihydrolipoyl)lysine. Acetyl-CoA + Enzyme N6-(dihydrolipoyl)lysine <=> CoA + [Dihydrolipoyllysine-residue acetyltransferase] S-acetyldihydrolipoyllysine (R02569, EC 2.3.1.12). Catalysed by pyruvate dehydrogenase E2 component (dihydrolipoyllysine-residue acetyltransferase): DC74_2674.
- Alternative to steps 1-3: Pyruvate => Acetyl-CoA. Pyruvate + CoA + NAD+ <=> Acetyl-CoA + CO2 + NADH + H+ (R00209, EC 1.2.1.104). Catalysed by pyruvate dehydrogenase E1 component: DC74_2862, DC74_2676; dihydrolipoyl dehydrogenase: DC74_896, DC74_2672; pyruvate dehydrogenase E2 component (dihydrolipoyllysine-residue acetyltransferase): DC74_2674. Alternatively: 2 Reduced ferredoxin + Acetyl-CoA + CO2 + 2 H+ <=> 2 Oxidized ferredoxin + Pyruvate + CoA (R01196, EC 1.2.7.11). Catalysed by 2-oxoglutarate/2-oxoacid ferredoxin oxidoreductase subunit alpha: DC74_3865; 2-oxoglutarate/2-oxoacid ferredoxin oxidoreductase subunit beta: DC74_3866.
4. Enzyme N6-(dihydrolipoyl)lysine <=> Enzyme N6-(lipoyl)lysine. Reaction R07618 (DC74_896, DC74_2672), as in step 6 of module M00009.

Further reactions:
- Oxaloacetate => Phosphoenolpyruvate. GTP + Oxaloacetate <=> GDP + Phosphoenolpyruvate + CO2 (R00431, EC 4.1.1.32). Catalysed by phosphoenolpyruvate carboxykinase (GTP): DC74_5161.
- Oxaloacetate => Phosphoenolpyruvate. ITP + Oxaloacetate <=> IDP + Phosphoenolpyruvate + CO2 (R00726, EC 4.1.1.32). Catalysed by phosphoenolpyruvate carboxykinase (GTP): DC74_5161.

Modules complete in this genome:
- Citrate cycle, first carbon oxidation, oxaloacetate => 2-oxoglutarate (M00010)
- Citrate cycle, second carbon oxidation, 2-oxoglutarate => oxaloacetate (M00011)
- Gluconeogenesis, oxaloacetate => fructose-6P (M00003)
- Citrate cycle (TCA cycle, Krebs cycle) (M00009)
- Pyruvate oxidation, pyruvate => acetyl-CoA (M00307)
- Methylcitrate cycle (M00982)
